Cardiolipin Biosynthesis CL(12:0/14:1(9Z)/18:1(11Z)/22:0) (SMP0005921, PW006719)

Organism: Saccharomyces cerevisiae
Category: Metabolic

Summary:
The biosynthesis of cardiolipin (CL) begins in the endoplasmic reticulum. Glycerone phosphate interacts with an NADPH resulting in the release of NADP and glycerol 3-phosphate. Glycerol 3-phosphate reacts with glycerol-3-phosphate O-acyltransferase resulting in the release of 1-acyl-sn-glycerol 3-phosphate (lysophosphatidic acid or LysoPA). The resulting compound reacts with an acyl-CoA via lysophosphatidate acyltransferase, resulting in the release of a phosphatidic acid (PA or 1,2-diacyl-sn-glycerol 3-phosphate). Phosphatidic acid is transported to the mitochondrial outer membrane. Once in, it gets transported into the mitochondrial inner membrane. The phosphatidic acid reacts with cytidine triphosphate through a phosphatidate cytidyltransferase resulting in the release of a CDP-diacylglycerol (CDP-DG). The resulting compound reacts with a glycerol 3-phosphate through a CDP-diacylglycerol-glycerol-3-phosphate 3-phosphatidyltransferase resulting in the release of cytidine monophosphate and phosphatidylglycerophosphate (PGP). PGP reacts with phosphatidylglycerophosphatase GEP4 resulting in the release of phosphatidylglycerol (PG). PG reacts with a CDP-DG through a cardiolipin synthase resulting in the release of CL and cytidine monophosphate. Cardiolipin remodelling begins with the removal of an acyl chain to form 1-monolysocardiolipin (1-MLCL) via the lipase Cld1p. This is followed by the enzyme Taz1p transferring an acyl chain from a phospholipid (e.g. phosphatidylcholine) to reform cardiolipin.

Proteins:
Glycerol-3-phosphate O-acyltransferase 2 (GPT2, P36148); Glycerol-3-phosphate O-acyltransferase 1 (SCT1, P32784); acyl-CoA:lyso-phospholipid acyltransferase (ALE1, Q08548); Probable 1-acyl-sn-glycerol-3-phosphate acyltransferase (SLC1, P33333); Lipase 4 (TGL4, P36165); Lysophosphatidic acid:oleoyl-CoA acyltransferase 1 (LOA1, Q06508); Lipase 5 (TGL5, Q12043); CDP-diacylglycerol--glycerol-3-phosphate 3-phosphatidyltransferase (PGS1, P25578); Phosphatidate cytidylyltransferase, mitochondrial (TAM41, P53230); Phosphatidylglycerophosphatase GEP4, mitochondrial (GEP4, P38812); Protein UPS1, mitochondrial (UPS1, Q05776); Mitochondrial distribution and morphology protein 34 (MDM34, P53083); Phosphatidate cytidylyltransferase (CDS1, P38221); Mitochondrial distribution and morphology protein 35 (MDM35, O60200); Maintenance of mitochondrial morphology protein 1 (MMM1, P41800); Mitochondrial distribution and morphology protein 10 (MDM10, P18409); Mitochondrial distribution and morphology protein 12 (MDM12, Q92328); Cardiolipin synthase (CMP-forming) (CRD1, Q07560); lipase Cldp1 (CENPK1137D_3078, N1P9W4); transacylase Taz1p (CENPK1137D_1833, N1NWI7)

Metabolites:
(2E)-Hexadecenoyl-CoA; 1-MLCL(0:0/16:0/16:0/16:0); 1-palmitoylglycerol 3-phosphate; 2-MLCL(16:0/16:0/16:0/0:0); CDP-DG(12:0/14:1(9Z)); CDP-DG(18:1(11Z)/22:0); CL(12:0/14:1(9Z)/18:1(11Z)/22:0); Coenzyme A; Cytidine monophosphate; Cytidine triphosphate; Glycerol 3-phosphate; Glycerone phosphate; Hydrogen Ion; NADP; NADPH; PA(12:0/14:1(9Z)); PG(16:0/16:0); PGP(16:0/16:0); Palmityl-CoA; Phosphate; Pyrophosphate; Water

Reactions:
1. Hydrogen Ion + Glycerone phosphate + NADPH => NADP + Glycerol 3-phosphate
2. (2E)-Hexadecenoyl-CoA + Glycerol 3-phosphate => Coenzyme A + 1-palmitoylglycerol 3-phosphate; catalysed by Glycerol-3-phosphate O-acyltransferase (GPT2, SCT1)
3. Palmityl-CoA + 1-palmitoylglycerol 3-phosphate => Coenzyme A + PA(12:0/14:1(9Z)); catalysed by oleoyl-CoA: lysophosphatidate acyltransferase (LOA1, ALE1, TGL4, SLC1, TGL5)
4. Transport: PA(12:0/14:1(9Z)) [Mitochondrial Outer Membrane] => PA(12:0/14:1(9Z)) [Inner Membrane]; transporter: Ups1/Mdm35p heterodimer (UPS1, MDM35)
5. Transport: PA(12:0/14:1(9Z)) [Endoplasmic Reticulum] => PA(12:0/14:1(9Z)) [Mitochondrial Outer Membrane]; transporter: ERMES COMPLEX (MMM1, MDM12, MDM10, MDM34)
6. PA(12:0/14:1(9Z)) + Cytidine triphosphate + Hydrogen Ion => CDP-DG(12:0/14:1(9Z)) + Pyrophosphate; catalysed by Phosphatidate cytidylyltransferase (CDS1, TAM41); EC 2.7.7.41
7. CDP-DG(12:0/14:1(9Z)) + Glycerol 3-phosphate => Cytidine monophosphate + PGP(16:0/16:0) + Hydrogen Ion; catalysed by CDP-diacylglycerol--glycerol-3-phosphate 3-phosphatidyltransferase (PGS1); EC 2.7.8.5
8. Water + PGP(16:0/16:0) => PG(16:0/16:0) + Phosphate; catalysed by Phosphatidylglycerophosphatase GEP4, mitochondrial (GEP4); EC 3.1.3.27
9. PG(16:0/16:0) + CDP-DG(18:1(11Z)/22:0) => Cytidine monophosphate + CL(12:0/14:1(9Z)/18:1(11Z)/22:0) + Hydrogen Ion; catalysed by Cardiolipin synthase (CMP-forming) (CRD1); EC 2.7.8.41
10. CL(12:0/14:1(9Z)/18:1(11Z)/22:0) => CL(12:0/14:1(9Z)/18:1(11Z)/22:0) (the change is not specified)
11. CL(12:0/14:1(9Z)/18:1(11Z)/22:0) => 1-MLCL(0:0/16:0/16:0/16:0); catalysed by lipase Cldp1 (CENPK1137D_3078)
12. 1-MLCL(0:0/16:0/16:0/16:0) => 2-MLCL(16:0/16:0/16:0/0:0)
13. 2-MLCL(16:0/16:0/16:0/0:0) => 2-MLCL(16:0/16:0/16:0/0:0) (the change is not specified)
14. 2-MLCL(16:0/16:0/16:0/0:0) => CL(12:0/14:1(9Z)/18:1(11Z)/22:0); catalysed by transacylase Taz1p (CENPK1137D_1833)